AGORA2 Clostridium clostridioforme 2 1 49FAA: Xenobiotics metabolism
Organism: Clostridium clostridioforme 2 1 49FAA
42 reactions and 49 genes.

reaction | equation | compartment | EC | gene rule | PMID
APOR: alcophosphamide:NAD+ oxidoreductase | Aldophosphamide + H+ + NADH ⇌ Alcophosphamide + NAD+ | cytosol | - | WP_002585977.1 or HMPREF9467_RS23320 or HMPREF9467_RS23080 or HMPREF9467_RS21040 or WP_003526532.1 or HMPREF9467_RS07940 or HMPREF9467_RS23085 or HMPREF9467_RS17975 or WP_003525956.1 or WP_002583250.1 | -
CBZALDDH: 2-carboxybenzaldehyde dehydrogenase | H2O + NAD+ + o-Formylbenzoic acid ⇌ 2 H+ + NADH + Phthalate | cytosol | - | HMPREF9467_RS18310 or WP_002595653.1 | -
HOHDNTH: 2-Hydroxy-6-oxo-6-(2-carboxyphenyl)-hexa-2,4-dienoate hydrolase | 2-Hydroxy-6-oxo-6-(2-carboxyphenyl)-hexa-2,4-dienoate + H2O ⇌ H+ + 2-Oxopent-4-enoate + Phthalate | cytosol | - | HMPREF9467_RS04895 | -
HOAPHDBH: 2-Hydroxy-6-oxo-(2-aminophenyl)-hexa-2,4-dienoate benzoylhydrolase | 2-Hydroxy-6-oxo-(2-aminophenyl)-hexa-2,4-dienoate + H2O ⇌ anthranilate + H+ + 2-Oxopent-4-enoate | cytosol | - | HMPREF9467_RS04895 | -
HOODAH: 2-Hydroxy-6-oxo-octa-2,4-dienoate acylhydrolase | 2-Hydroxy-6-oxo-octa-2,4-dienoate + H2O ⇌ H+ + 2-Oxopent-4-enoate + Propionate | cytosol | - | HMPREF9467_RS04895 | -
CDHOFAL: 2-chloro-2,5-dihydro-5-oxofuran-2-acetate lyase | H+ + 2,3,5-Trichloro-cis,cis-muconate ⇌ Hydrochloric Acid + 2,5-Dichloro-carboxymethylenebut-2-en-4-olide | cytosol | - | WP_003525548.1 | -
CLMCI: 3-Chloro-cis,cis-muconate cycloisomerisation | 3-Chloro-cis,cis-muconate + H+ ⇌ Hydrochloric Acid + 4-Carboxymethylenebut-2-en-4-olide | cytosol | - | WP_003525548.1 | -
DCMS: 2,5-Dichloro-cis,cis-muconate synthase | Hydrochloric Acid + trans-2-Chlorodienelactone ⇌ 2,5-Dichloro-cis,cis-muconate + H+ | cytosol | - | WP_003525548.1 | -
DCMTHCL: Dichloromethane chloride-lyase (chloride-hydrolysing) | Dichloromethane + H2O ⇌ 2 Hydrochloric Acid + formaldehyde | cytosol | - | WP_002595639.1 or WP_002583716.1 | -
FALDOR: formaldehyde:NAD+ oxidoreductase (mycothiol-formylating) | formaldehyde + Mycothiol + NAD+ ⇌ H+ + NADH + S-Formylmycothiol | cytosol | - | HMPREF9467_RS18310 or WP_002595653.1 | -
CHAOR: Cyclohexylamine:oxygen oxidoreductase (deaminating) | Cyclohexylamine + H2O + O2 → Cyclohexanone + Hydrogen peroxide + Ammonium | cytosol | - | WP_002583525.1 or HMPREF9467_RS05950 | -
HCHACHL: (1-Hydroxycyclohexan-1-yl)acetyl-CoA cyclohexanone-lyase | (1-Hydroxycyclohexan-1-yl)acetyl-CoA ⇌ Acetyl-CoA + Cyclohexanone + H+ | cytosol | - | HMPREF9467_RS14990 | -
CHNZALDL: Cyanohydrin benzaldehyde-lyase | Cyanohydrin ⇌ hydrogen cyanide + Ketone | cytosol | - | WP_002588282.1 | -
CIAH: cyclic-imide amidohydrolase (decyclicizing) | H2O + 2,5-Pyrroledione ⇌ H+ + Maleamate | cytosol | - | WP_002584222.1 or HMPREF9467_RS21125 or WP_002584659.1 or WP_038260202.1 or HMPREF9467_RS00560 or HMPREF9467_RS01325 | -
CLPOR: cis-3-Chloro-2-propene-1-ol:NAD+ oxidoreductase | cis-3-Chloro-2-propene-1-ol + NAD+ ⇌ cis-3-Chloroallyl aldehyde + H+ + NADH | cytosol | - | HMPREF9467_RS23080 or WP_002585977.1 or HMPREF9467_RS23320 or WP_002583250.1 or WP_003525956.1 or HMPREF9467_RS17975 or HMPREF9467_RS23085 or HMPREF9467_RS07940 or WP_003526532.1 or HMPREF9467_RS21040 | -
CMZNH: Cyromazine hydrolase | Cyclopropylmelamine + H2O + H+ ⇌ N-Cyclopropylammeline + Ammonium | cytosol | - | HMPREF9467_RS14665 | -
CPAMLNH: N-Cyclopropylammeline Hydrolase | N-Cyclopropylammeline + H2O + H+ ⇌ N-Cyclopropylammelide + Ammonium | cytosol | - | HMPREF9467_RS14665 | -
CPALDH: N-Cyclopropylammelide Hydrolase | N-Cyclopropylammelide + H2O + H+ ⇌ Cyanuric acid + Cyclopropylamine | cytosol | - | HMPREF9467_RS14665 | -
CPALDOR: citalopram aldehyde:oxygen oxidoreductase | Citalopram aldehyde + H2O + O2 → Citalopram propionic acid + Hydrogen peroxide + H+ | cytosol | - | WP_002593246.1 | -
DOFCAH: 5-deoxy-5-fluorocytidine aminohydrolase | 5-Deoxy-5-fluorocytidine + H2O + H+ ⇌ 5-Deoxy-5-fluorouridine + Ammonium | cytosol | - | HMPREF9467_RS21385 | -
FMLL: 5-fluoromuconolactone lyase (decyclizing) | 2-Fluoro-cis,cis-muconate + H+ ⇌ 5-Fluoromuconolactone | cytosol | - | WP_003525548.1 | -
FUDNPT: ATP:5-fluorouridine 5-phosphotransferase | 5-Fluorouridine + ATP ⇌ 5-Fluorouridine monophosphate + ADP | cytosol | - | HMPREF9467_RS01630 | -
FUMNPRT: 5-fluorouridine monophosphate:diphosphate phospho-alpha-D-ribosyl-transferase | 5-Fluorouracil + H+ + 5-Phospho-alpha-D-ribose 1-diphosphate ⇌ 5-Fluorouridine monophosphate + Diphosphate | cytosol | - | WP_002583672.1 or HMPREF9467_RS04965 or WP_002583725.1 or HMPREF9467_RS05225 or WP_003523187.1 or WP_003523189.1 | -
GEMPPT: ATP:guanidinoethyyl-methyl-phosphate phosphotransferase | ATP + Guanidinoethyl methyl phosphate ⇌ ADP + H+ + N-Phosphoguanidinoethyl methyl phosphate | cytosol | - | HMPREF9467_RS13440 | -
HBPSSH: 2-hydroxybiphenyl-2-sulfinate sulfohydrolase | H2O + 2-(2-Hydroxyphenyl)benzenesulfinate ⇌ 2-Hydroxybiphenyl + H+ + Sulfite | cytosol | - | WP_002584489.1 or HMPREF9467_RS22265 or HMPREF9467_RS22260 | -
HMR_7038: Trichloroethanol:NAD+ Oxidoreductase | Chloral Hydrate + H+ + NADH → Trichloroethanol + H2O + NAD+ | cytosol | 1.1.1.1 | WP_002585977.1 or HMPREF9467_RS23320 or HMPREF9467_RS23080 or HMPREF9467_RS07940 or HMPREF9467_RS21040 or WP_003526532.1 or WP_003525956.1 or HMPREF9467_RS17975 or WP_002583250.1 or HMPREF9467_RS23085 | -
HMSALDOR: 4-Hydroxymethylsalicylaldehyde: NAD+ Oxidoreductase | 2-Hydroxy-4-hydroxymethyl-benzaldehyde + H2O + NAD+ ⇌ 4-Hydroxymethylsalicylate + 2 H+ + NADH | cytosol | - | WP_002595653.1 or HMPREF9467_RS18310 | -
HNALDOR: 1-Hydroxy-2-naphthaldehyde: NAD+ Oxidoreductase | 1-Hydroxy-2-naphthaldehyde + H2O + NAD+ ⇌ 1-Hydroxy-2-naphthoate + 2 H+ + NADH | cytosol | - | WP_002595653.1 or HMPREF9467_RS18310 | -
HPTHOOR: 4-hydroxy-5-phenyltetrahydro-1,3-oxazin-2-one:NAD+ oxidoreductase | 4-Hydroxy-5-phenyltetrahydro-1,3-oxazin-2-one + NAD+ ⇌ 5-Phenyl-1,3-oxazinane-2,4-dione + H+ + NADH | cytosol | - | HMPREF9467_RS21040 or WP_003526532.1 or HMPREF9467_RS07940 or HMPREF9467_RS23085 or WP_003525956.1 or HMPREF9467_RS17975 or WP_002583250.1 or WP_002585977.1 or HMPREF9467_RS23320 or HMPREF9467_RS23080 | -
IPOCHCCOAH: 4-Isopropenyl-2-oxy-cyclohexanecarboxyl-CoA Hydrolase | 4-Isopropenyl-2-ketocyclohexane-1-carboxyl-CoA + H2O ⇌ 3-Isopropenylpimelyl-CoA + H+ | cytosol | - | HMPREF9467_RS04895 | -
MDOCPPT: ATP:5-methyldeoxycytidine-5-phosphate phosphotransferase | ATP + Deoxy-5-methylcytidylate ⇌ 5-Methyldeoxycytidine diphosphate + ADP | cytosol | - | WP_002583368.1 | -
MSALDOR: 3-Methylsalicylaldehyde: NAD+ Oxidoreductase | H2O + 2-Hydroxy-3-methylbenzaldehyde + NAD+ ⇌ 3-Methylsalicylate + 2 H+ + NADH | cytosol | - | HMPREF9467_RS18310 or WP_002595653.1 | -
MTPOR: 6-mercaptopurin:oxygen oxidoreductase | Thiopurine + 2 H2O + 2 O2 → 6-Thiourate + 2 Hydrogen peroxide | cytosol | - | WP_002587002.1 or WP_002585204.1 | -
NPTHALDOR: 1-Naphthaldehyde: NAD+ Oxidoreductase | 1-Naphthaldehyde + H2O + NAD+ ⇌ alpha-Naphthoic acid + 2 H+ + NADH | cytosol | - | HMPREF9467_RS18310 or WP_002595653.1 | -
NPTHLTOR: 2-Naphthaldehyde: NAD+ Oxidoreductase | 2-Naphthaldehyde + H2O + NAD+ ⇌ beta-Naphthoic acid + 2 H+ + NADH | cytosol | - | WP_002595653.1 or HMPREF9467_RS18310 | -
OCHCCOAH: 6-oxocyclohex-1-ene-1-carbonyl-CoA hydrolase (decyclizing) | 6-Ketoxycyclohex-1-ene-1-carboxyl-CoA + 2 H2O ⇌ 3-Hydroxypimelyl-CoA + H+ | cytosol | - | HMPREF9467_RS04895 | -
OHTCOTH: 6-Oxo-2-hydroxy-7-(4-chlorophenyl)-3,8,8-trichloroocta-2E,4E,7E-trienoate hydrolase | 6-Oxo-2-hydroxy-7-(4-chlorophenyl)-3,8,8-trichloroocta-2E,4E,7E- trienoate + H2O ⇌ 2-(4-Chlorophenyl)-3,3-dichloropropenoate + H+ + 2-Hydroxy-3-chloropenta-2,4-dienoate | cytosol | - | HMPREF9467_RS04895 | -
PPDMCOR: 2-phenyl-1,3-propanediol monocarbamate:NAD+ oxidoreductase | 2-Phenyl-1,3-propanediol monocarbamate + NAD+ ⇌ 3-Carbamoyl-2-phenylpropionaldehyde + H+ + NADH | cytosol | - | HMPREF9467_RS21040 or WP_003526532.1 or HMPREF9467_RS07940 or HMPREF9467_RS23085 or WP_003525956.1 or HMPREF9467_RS17975 or WP_002583250.1 or HMPREF9467_RS23320 or WP_002585977.1 or HMPREF9467_RS23080 | -
SOI: Styrene-oxide isomerase | Styrene oxide ⇌ phenylacetaldehyde | cytosol | - | WP_002583726.1 | -
TCLPOR: trans-3-Chloro-2-propene-1-ol:NAD+ oxidoreductase | NAD+ + trans-3-Chloro-2-propene-1-ol ⇌ H+ + NADH + trans-3-Chloroallyl aldehyde | cytosol | - | WP_002583250.1 or WP_003525956.1 or HMPREF9467_RS17975 or HMPREF9467_RS23085 or HMPREF9467_RS07940 or WP_003526532.1 or HMPREF9467_RS21040 or HMPREF9467_RS23080 or HMPREF9467_RS23320 or WP_002585977.1 | -
TIMNPOR: 6-thioinosine 5-monophosphate:NAD+ oxidoreductase | 6-Thioinosine 5-monophosphate + H2O + NAD+ ⇌ 6-Thioxanthine 5-monophosphate + H+ + NADH | cytosol | - | WP_002586956.1 | -
VMCNPT: ATP:viomycin O-phosphotransferase | ATP + Viomycin ⇌ ADP + H+ + O-Phosphoviomycin | cytosol | - | WP_002587017.1 or WP_002587609.1 or WP_002587016.1 or WP_002586319.1 | -

Genes: WP_002585977.1, HMPREF9467_RS23320, HMPREF9467_RS23080, HMPREF9467_RS21040, WP_003526532.1, HMPREF9467_RS07940, HMPREF9467_RS23085, HMPREF9467_RS17975, WP_003525956.1, WP_002583250.1, HMPREF9467_RS18310, WP_002595653.1, WP_003525548.1, WP_002583525.1, HMPREF9467_RS05950, WP_002588282.1, WP_002584222.1, HMPREF9467_RS21125, WP_002584659.1, WP_038260202.1, HMPREF9467_RS00560, HMPREF9467_RS01325, HMPREF9467_RS14665, WP_002593246.1, WP_002595639.1, WP_002583716.1, HMPREF9467_RS21385, HMPREF9467_RS01630, WP_002583672.1, HMPREF9467_RS04965, WP_002583725.1, HMPREF9467_RS05225, WP_003523187.1, WP_003523189.1, HMPREF9467_RS13440, WP_002584489.1, HMPREF9467_RS22265, HMPREF9467_RS22260, HMPREF9467_RS14990, HMPREF9467_RS04895, WP_002583368.1, WP_002587002.1, WP_002585204.1, WP_002583726.1, WP_002586956.1, WP_002587017.1, WP_002587609.1, WP_002587016.1, WP_002586319.1